AGORA2 Klebsiella pneumoniae subsp pneumoniae KPNIH4: Valine, leucine, and isoleucine metabolism
Organism: Klebsiella pneumoniae subsp pneumoniae KPNIH4
37 reactions and 53 genes.
Reactions are grouped by the subsystem they have in other AGORA2 strains.

1. acyl-CoA dehydrogenase (Isobutiryl-CoA), EC 1.3.8.1
   2 isobutyryl-CoA(4-) + O2 -> 2 2-Methylprop-2-enoyl-CoA + 2 H2O  (cytoplasm)
   Genes: KPNIH4_RS23015 or KPNIH4_RS07455

2. L-2-aminohexanedioate:L-cysteine:L-valine ligase (AMP-forming, valine-inverting)
   L-2-aminoadipate(1-) + 3 ATP + L-cysteine + H2O + L-valine <-> 3 AMP + delta(L-2-Aminoadipyl)-L-cysteinyl-D-valine + 3 H+ + 3 Diphosphate  (cytoplasm)
   Genes: WP_002916600.1

3. (2S)-alpha-Leucine 2,3-aminomutase
   L-leucine <-> (3R)-beta-Leucine  (cytoplasm)
   Genes: WP_002893882.1 or KPNIH4_RS27170

4. dihydroxy-acid dehydratase (2,3-dihydroxy-3-methylbutanoate), EC 4.2.1.9
   (R)-2,3-Dihydroxy-3-methylbutanoate -> 3-methyl-2-oxobutanoate + H2O  (cytoplasm)
   Genes: 1087443.3.5137.peg

5. 3-methyl-2-oxobutanoate synthase, EC 2.3.3.13, 4.1.3.12
   3-Carboxy-3-hydroxy-4-methylpentanoate + CoA + H+ <-> 3-methyl-2-oxobutanoate + Acetyl-CoA + H2O  (cytoplasm)
   Genes: 1087443.3.1817.peg or 1087443.3.402.peg

6. Valine Transaminase, EC 2.6.1.42, 2.6.1.6
   2-Oxoglutarate + L-valine <-> 3-methyl-2-oxobutanoate + L-glutamate  (cytoplasm)
   Genes: 1087443.3.5136_18.peg

7. Valine-pyruvate aminotransferase, reversible, EC 2.6.1.66
   Pyruvate + L-valine <-> 3-methyl-2-oxobutanoate + L-alanine  (cytoplasm)
   Genes: 1087443.3.4138.peg

8. Isoleucine Transaminase, EC 2.6.1.42
   2-Oxoglutarate + L-isoleucine <-> 3-methyl-2-oxopentanoate + L-glutamate  (cytoplasm)
   Genes: 1087443.3.5136_18.peg

9. 2-oxoisovalerate dehydrogenase (acylating; 3-methyl-2-oxopentanoate), EC 1.2.1.25
   3-methyl-2-oxopentanoate + CoA + NAD+ -> 2-methylbutanoyl-CoA(4-) + CO2 + NADH  (cytoplasm)

10. (S)-2-methylbutanoyl-CoA:oxygen 2,3-oxidoreductase, EC 1.3.8.1
   2 2-methylbutanoyl-CoA(4-) + O2 -> 2 2-methylcrotonoyl-CoA(4-) + 2 H2O  (cytoplasm)
   Genes: KPNIH4_RS07455 or KPNIH4_RS23015

11. Leucine Transaminase, EC 2.6.1.42, 2.6.1.6, 2.6.1.67
   2-Oxoglutarate + L-leucine <-> 4-methyl-2-oxopentanoate + L-glutamate  (cytoplasm)
   Genes: 1087443.3.5136_18.peg

12. 2-oxoisovalerate dehydrogenase (acylating; 4-methyl-2-oxopentaoate), EC 1.2.1.25
   4-methyl-2-oxopentanoate + CoA + NAD+ <-> CO2 + Isovaleryl-CoA + NADH  (cytoplasm)

13. 3-Methylbutanoyl-CoA:(acceptor) 2,3-oxidoreductase, EC 1.3.8.4
   FAD + Isovaleryl-CoA <-> 3-methylbut-2-enoyl-CoA(4-) + FADH2  (cytoplasm)
   Genes: WP_004152018.1 or KPNIH4_RS24230 or KPNIH4_RS24220 or WP_004151338.1

14. 3 hydroxyisobutyrate dehydrogenase, EC 1.1.1.31
   3-hydroxy-2-methylpropanoate + NAD+ -> 2-methyl-3-oxopropanoate + H+ + NADH  (cytoplasm)
   Genes: WP_004151610.1 or KPNIH4_RS27465 or KPNIH4_RS06710 or KPNIH4_RS23290 or WP_071526697.1 or WP_004151610.1

15. methylmalonate-semialdehyde dehydrogenase, EC 1.2.1.27
   2-methyl-3-oxopropanoate + CoA + NAD+ -> CO2 + NADH + Propanoyl-CoA  (cytoplasm)
   Genes: KPNIH4_RS05100

16. (2R,3S)-3-methylmalate:NAD+ oxidoreductase
   D-erythro-3-Methylmalate + NAD+ -> 2-Oxobutanoate + CO2 + NADH  (cytoplasm)
   Genes: 1087443.3.1818.peg

17. (S)-2-Aceto-2-hydroxybutanoate pyruvate-lyase (carboxylating), EC 2.2.1.6
   2-Oxobutanoate + Hydroxy ethyl Thiamin diphosphate <-> (S)-2-Aceto-2-hydroxybutanoate + Thiamine diphosphate  (cytoplasm)
   Genes: 1087443.3.1813_7.peg or 1087443.3.1814_6.peg or 1087443.3.3040_7.peg or 1087443.3.3041_6.peg or 1087443.3.5134_6.peg or 1087443.3.5135_7.peg

18. (S)-2-Aceto-2-hydroxybutanoate isomerase, EC 1.1.1.86, 5.4.99.3
   (S)-2-Aceto-2-hydroxybutanoate <-> (R)-3-Hydroxy-3-methyl-2-oxopentanoate  (cytoplasm)
   Genes: WP_002883178.1 or KPNIH4_RS02390 or WP_002883178.1 or KPNIH4_RS02390

19. (R)-2,3-Dihydroxy-3-methylpentanoate:NADP+ oxidoreductase, EC 1.1.1.86
   (R)-2,3-Dihydroxy-3-methylpentanoate + NADP+ <-> (R)-3-Hydroxy-3-methyl-2-oxopentanoate + H+ + NADPH  (cytoplasm)
   Genes: KPNIH4_RS02390 or WP_002883178.1 or KPNIH4_RS02390 or WP_002883178.1

20. ketol-acid reductoisomerase (2-Acetolactate), EC 1.1.1.86
   (S)-2-Aceto-2-hydroxybutanoate + H+ + NADPH <-> (R)-2,3-Dihydroxy-3-methylpentanoate + NADP+  (cytoplasm)
   Genes: 1087443.3.5140.peg

21. Dihydroxy-acid dehydratase (2,3-dihydroxy-3-methylpentanoate), EC 4.2.1.9
   (R)-2,3-Dihydroxy-3-methylpentanoate -> 3-methyl-2-oxopentanoate + H2O  (cytoplasm)
   Genes: 1087443.3.5137.peg

22. pyruvatethiamin diphosphate acetaldehydetransferase, EC 2.2.1.6
   H+ + Pyruvate + Thiamine diphosphate -> CO2 + Hydroxy ethyl Thiamin diphosphate  (cytoplasm)
   Genes: KPNIH4_RS27555 or ((KPNIH4_RS18675 or WP_002888536.1 or KPNIH4_RS02415 or KPNIH4_RS12725) and (KPNIH4_RS12720 or KPNIH4_RS02420 or KPNIH4_RS18670)) or KPNIH4_RS23265 or KPNIH4_RS18850 or WP_002915043.1 or WP_004151180.1 or KPNIH4_RS27555

23. 2-Acetolactate pyruvate-lyase (carboxylating), EC 2.2.1.6
   (S)-2-Acetolactate + Thiamine diphosphate <-> Hydroxy ethyl Thiamin diphosphate + Pyruvate  (cytoplasm)
   Genes: 1087443.3.1813_7.peg or 1087443.3.1814_6.peg or 1087443.3.3040_7.peg or 1087443.3.3041_6.peg or 1087443.3.5134_6.peg or 1087443.3.5135_7.peg

24. acetolactate synthase, EC 2.2.1.6
   H+ + 2 Pyruvate -> (S)-2-Acetolactate + CO2  (cytoplasm)
   Genes: WP_002915043.1 or WP_004151180.1

25. (S)-2-Acetolactate isomerase, EC 5.4.99.3, 1.1.1.86
   (S)-2-Acetolactate <-> 2-Oxo-3-hydroxyisovalerate  (cytoplasm)
   Genes: 1087443.3.5140.peg

26. ketol-acid reductoisomerase (2,3-dihydroxy-3-methylbutanoate), EC 1.1.1.86
   (R)-2,3-Dihydroxy-3-methylbutanoate + NADP+ <-> 2-Oxo-3-hydroxyisovalerate + H+ + NADPH  (cytoplasm)
   Genes: 1087443.3.5140.peg

27. ketol-acid reductoisomerase (2,3-dihydroxy-3-methylbutanoate), EC 1.1.1.86
   (R)-2,3-Dihydroxy-3-methylbutanoate + NADP+ <-> (S)-2-Acetolactate + H+ + NADPH  (cytoplasm)
   Genes: 1087443.3.5140.peg

28. Lipoamide synthase, EC 1.2.4.1
   S-Acetyldihydrolipoamide + Thiamine diphosphate -> Hydroxy ethyl Thiamin diphosphate + lipoamide  (cytoplasm)
   Genes: KPNIH4_RS18850

29. 3-isopropylmalate dehydrogenase (EC 1.1.1.85)
   3-Carboxy-2-hydroxy-4-methylpentanoate + NAD+ <-> 3-Carboxy-4-methyl-2-oxopentanoate + H+ + NADH  (cytoplasm)
   Genes: 1087443.3.1818.peg

30. 2-Oxo-4-methyl-3-carboxypentanoate decarboxylation, EC 1.1.1.85
   3-Carboxy-4-methyl-2-oxopentanoate + H+ -> 4-methyl-2-oxopentanoate + CO2  (cytoplasm)

31. 3-isopropylmalate dehydratase, EC 4.2.1.33
   3-Carboxy-2-hydroxy-4-methylpentanoate <-> 2-Isopropylmaleate + H2O  (cytoplasm)
   Genes: 1087443.3.1819_15.peg or 1087443.3.1820_16.peg

32. 2-isopropylmalate hydratase, EC 4.2.1.33
   2-Isopropylmaleate + H2O <-> 3-Carboxy-3-hydroxy-4-methylpentanoate  (cytoplasm)
   Genes: 1087443.3.1819_15.peg or 1087443.3.1820_16.peg

33. 2-Methylacetyl-CoA thiolase, EC 2.3.1.16
   2-methylacetoacetyl-CoA(4-) + CoA -> Acetyl-CoA + Propanoyl-CoA  (cytoplasm)
   Genes: KPNIH4_RS23295 or KPNIH4_RS27470 or KPNIH4_RS17030 or KPNIH4_RS06715 or KPNIH4_RS10365 or WP_004151639.1

34. (2R,3S)-2-methylmalyl-CoA hydro-lyase (2-methylfumaryl-CoA-forming)
   L-erythro-3-Methylmalyl-CoA <-> H2O + H+ + Mesaconyl-CoA  (cytoplasm)
   Genes: KPNIH4_RS27465 or KPNIH4_RS06710

35. methylmalonate-semialdehyde dehydrogenase (propanol), EC 1.2.1.27
   CoA + NAD+ + Propanal -> H+ + NADH + Propanoyl-CoA  (cytoplasm)
   Genes: KPNIH4_RS10100

36. methylmalonate-semialdehyde dehydrogenase (malonic semialdehyde), EC 1.2.1.27
   CoA + 3-oxopropanoate + NAD+ -> Acetyl-CoA + CO2 + NADH  (cytoplasm)
   Genes: KPNIH4_RS05100

37. 3-oxoacid CoA-transferase (Succinyl-CoA: acetoacetate), EC 2.8.3.5
   Acetoacetate + Succinyl-CoA -> Acetoacetyl-CoA + Succinate  (cytoplasm)
   Genes: KPNIH4_RS23300 or KPNIH4_RS23305

Genes: KPNIH4_RS02390, WP_002883178.1, 1087443.3.1817.peg, 1087443.3.402.peg, 1087443.3.1813_7.peg, 1087443.3.1814_6.peg, 1087443.3.3040_7.peg, 1087443.3.3041_6.peg, 1087443.3.5134_6.peg, 1087443.3.5135_7.peg, WP_002915043.1, WP_004151180.1, KPNIH4_RS27555, KPNIH4_RS18675, WP_002888536.1, KPNIH4_RS02415, KPNIH4_RS12725, KPNIH4_RS12720, KPNIH4_RS02420, KPNIH4_RS18670, KPNIH4_RS23265, KPNIH4_RS18850, KPNIH4_RS07455, KPNIH4_RS23015, WP_004152018.1, KPNIH4_RS24230, KPNIH4_RS24220, WP_004151338.1, WP_002916600.1, 1087443.3.5140.peg, WP_002893882.1, KPNIH4_RS27170, 1087443.3.5137.peg, WP_004151610.1, KPNIH4_RS27465, KPNIH4_RS06710, KPNIH4_RS23290, WP_071526697.1, 1087443.3.5136_18.peg, 1087443.3.1818.peg, 1087443.3.1819_15.peg, 1087443.3.1820_16.peg, KPNIH4_RS23295, KPNIH4_RS27470, KPNIH4_RS17030, KPNIH4_RS06715, KPNIH4_RS10365, WP_004151639.1, KPNIH4_RS05100, KPNIH4_RS10100, KPNIH4_RS23300, KPNIH4_RS23305, 1087443.3.4138.peg